SRR9275225.asm1 (Gibbons-Lab/2021_microbiome_course_data): Galactose metabolism
Organism: an organism or community that the file does not name
3 reactions and 2 genes.
The model file names no subsystems; reactions are grouped by the subsystem or pathway that their identifiers have in BiGG, VMH, KEGG or MetaCyc, so a group may be only a fragment of its pathway.

reaction | equation | compartment | EC | gene rule | PMID
GAL6PI: Galactose-6-phosphate isomerase | D-Galactose 6-phosphate <-> D-Tagatose 6-phosphate | cytosol | - | - | -
GALT: Galactose 1 phosphate uridylyltransferase | Alpha-D-Galactose 1-phosphate + H+ + UTP <-> Diphosphate + UDPgalactose | cytosol | 2.7.7.10, 2.7.7.64 | k141_24_93 | -
RAFGH: Raffinose galactohydrolase | H2O + Raffinose -> D-Galactose + Sucrose | cytosol | 3.2.1.22 | k141_43_17 | -

Genes: k141_24_93, k141_43_17